Fructose and mannose metabolism in Legionella longbeachae NSW150
Subsystem of KBase model GCF_000091785.1, a genome-scale metabolic model of Legionella longbeachae NSW150. It holds 5 reactions and 6 genes.
The model file names no subsystems; reactions are grouped by the subsystem or pathway that their identifiers have in BiGG, VMH, KEGG or MetaCyc, so a group may be only a fragment of its pathway.

- NAD + Sorbitol 6-phosphate <-> NADH + H+ + D-fructose-6-phosphate in the cytosol. D-sorbitol-6-phosphate:NAD 2-oxidoreductase (EC 1.1.1.140), encoded by LLO_RS05745.
- NADP + GDP-L-fucose <-> NADPH + H+ + GDP-4-dehydro-D-rhamnose in the cytosol. GDP-L-fucose:NADP+ 4-oxidoreductase (3,5-epimerizing) (EC 1.1.1.271), encoded by fcl [LLO_RS16030].
- D-mannose-6-phosphate <-> D-Mannose1-phosphate in the cytosol. D-Mannose 6-phosphate 1,6-phosphomutase (EC 5.4.2.8), encoded by LLO_RS15470.
- GDP + D-Mannose1-phosphate <-> Phosphate + GDP-mannose in the cytosol. GDP:D-mannose-1-phosphate guanylyltransferase (EC 2.7.7.22), encoded by LLO_RS01025 and LLO_RS15910.
- GDP-mannose -> H2O + GDP-4-dehydro-D-rhamnose in the cytosol. GDP-mannose 4,6-hydro-lyase (GDP-4-dehydro-6-deoxy-D-mannose-forming) (EC 4.2.1.47), encoded by gmd [LLO_RS16005].